GCA_009680455.1 (dienerlab/2026_strain_course): beta-1,4-D-mannosyl-N-acetyl-D-glucosamine degradation
Organism: an organism or community that the file does not name
3 reactions and 2 genes.

reaction | equation | compartment | EC | gene rule | PMID
D-mannose-6-phosphate aldose-ketose-isomerase | D-mannose-6-phosphate <=> D-fructose-6-phosphate | cytosol | 5.3.1.8 | WKRD01000001_1_271 | -
D-Mannose 6-phosphate 1,6-phosphomutase | D-mannose-6-phosphate <=> D-Mannose1-phosphate | cytosol | 5.4.2.8 | WKRD01000006_1_123 | -
D-mannose-6-phosphate aldose-ketose-isomerase | D-mannose-6-phosphate <=> 6-O-phosphonato-beta-D-fructofuranose | cytosol | 5.3.1.8 | WKRD01000001_1_271 | -

Genes: WKRD01000001_1_271, WKRD01000006_1_123